De Novo Triacylglycerol Biosynthesis TG(18:1(9Z)/20:0/20:2(11Z,14Z)) (SMP0090500, PW091520)

Organism: Rattus norvegicus
Category: Metabolic

Description:
A triglyceride (TG, triacylglycerol, TAG, or triacylglyceride) is an ester derived from glycerol and three fatty acids. Triglycerides are the main constituents of body fat in humans and other animals, as well as vegetable fat. They are also present in the blood to enable the bidirectional transference of adipose fat and blood glucose from the liver, and are a major component of human skin oils (Wikipedia). De novo biosynthesis of triglycerides is also known as the phosphatidic acid pathway, and it is mainly associated with the liver and adipose tissue. All membrane-localized enzymes are coloured dark green in the image. First, dihydroxyacetone phosphate (or glycerone phosphate) from glycolysis is used by the cytosolic enzyme glycerol-3-phosphate dehydrogenase [NAD(+)] to synthesize sn-glycerol 3-phosphate. Second, the mitochondrial outer membrane enzyme glycerol-3-phosphate acyltransferase esterifies an acyl-group to the sn-1 position of sn-glycerol 3-phosphate to form 1-acyl-sn-glycerol 3-phosphate (lysophosphatidic acid or LPA). The next three steps are localized to the endoplasmic reticulum membrane. The enzyme 1-acyl-sn-glycerol-3-phosphate acyltransferase converts LPA into phosphatidic acid (1,2-diacyl-sn-glycerol 3-phosphate) by esterifying an acyl-group to the sn-2 position of the glycerol backbone. Next, magnesium-dependent phosphatidate phosphatase catalyzes the conversion of phosphatidic acid into diacylglycerol. Last, the enzyme diacylglycerol O-acyltransferase synthesizes triacylglycerol from diacylglycerol and a fatty acyl-CoA.

Reactions and transport:
1. NADH + Dihydroxyacetone phosphate + Hydrogen Ion => NAD + Glycerol 3-phosphate; catalyst: Glycerol-3-phosphate dehydrogenase [NAD(+)], cytoplasmic (Gpd1l)
2. Oleoyl-CoA + Glycerol 3-phosphate => Coenzyme A + LPA(18:1(9Z)/0:0); catalyst: Glycerol-3-phosphate acyltransferase 2, mitochondrial (Gpat2)
3. Transport: LPA(18:1(9Z)/0:0) [Mitochondrial Outer Membrane] => LPA(18:1(9Z)/0:0) [Endoplasmic Reticulum Membrane]
4. Eicosanoyl-CoA + LPA(18:1(9Z)/0:0) => Coenzyme A + PA(18:1(9Z)/20:0); catalyst: 1-acylglycerol-3-phosphate O-acyltransferase 1
5. Water + PA(18:1(9Z)/20:0) => DG(18:1(9Z)/20:0/0:0) + Phosphate; catalyst: Lipin 2
6. DG(18:1(9Z)/20:0/0:0) + Eicosadienoyl-CoA => Coenzyme A + TG(18:1(9Z)/20:0/20:2(11Z,14Z)); catalyst: Diacylglycerol O-acyltransferase (Dgat1)

Linked pathways:
Glycolysis via Dihydroxyacetone phosphate

Proteins:
Glycerol-3-phosphate dehydrogenase [NAD(+)] (Gpd1l, D3ZAP9); Glycerol-3-phosphate acyltransferase 2, mitochondrial (Gpat2, D3ZI76); 1-acylglycerol-3-phosphate O-acyltransferase 1; Lipin 2; Diacylglycerol O-acyltransferase 1 (Dgat1, Q9ERM3)

Metabolites:
Coenzyme A; DG(18:1(9Z)/20:0/0:0); Dihydroxyacetone phosphate; Eicosadienoyl-CoA; Eicosanoyl-CoA; Glycerol 3-phosphate; Hydrogen Ion; LPA(18:1(9Z)/0:0); NAD; NADH; Oleoyl-CoA; PA(18:1(9Z)/20:0); Phosphate; TG(18:1(9Z)/20:0/20:2(11Z,14Z)); Water